Nicotinate and nicotinamide metabolism in Clostridiales genomosp. BVAB3 (strain UPII9-5)
Subsystem of Path2Models BMID000000141527, a genome-scale metabolic model of Clostridiales genomosp. BVAB3 (strain UPII9-5). It holds 11 reactions and 6 genes.
The model assigns no subsystems; reactions are grouped by the KEGG pathway of their KEGG reaction, so a group may be only a fragment of its pathway. Arrows are two-way because the pipeline did not curate directions.

reaction | equation | compartment | EC | gene rule | PMID
Nicotinate D-ribonucleoside:orthophosphate ribosyltransferase | H(+) + nicotinate + alpha-D-ribose 1-phosphate(2-) <=> beta-D-ribosylnicotinate + phosphate | intracellular | 2.4.2.1 | HMPREF0868_0660 | -
Nicotinate D-ribonucleotide phosphohydrolase | nicotinate beta-D-ribonucleotide + H2O <=> beta-D-ribosylnicotinate + phosphate | intracellular | 3.1.3.5 | HMPREF0868_0496 | -
Nicotinate D-ribonucleotide:diphosphate phosphoribosyltransferase | H(+) + nicotinate + 5-phosphoribosyl diphosphate <=> diphosphate(3-) + nicotinate beta-D-ribonucleotide | intracellular | 2.4.2.11 | HMPREF0868_1507 | -
ATP:nicotinamide-nucleotide adenylyltransferase | H(+) + nicotinate beta-D-ribonucleotide + ATP <=> diphosphate(3-) + deamido-NAD(2-) | intracellular | 2.7.7.1, 2.7.7.18 | HMPREF0868_0799 | -
Deamido-NAD+:L-glutamine amido-ligase (AMP-forming) | H2O + ATP + deamido-NAD(2-) + L-glutamine zwitterion <=> H(+) + diphosphate(3-) + AMP + NAD(+) + L-glutamate | intracellular | 6.3.1.5, 6.3.5.1 | HMPREF0868_0428 | -
ATP:nicotinamide-nucleotide adenylyltransferase | H(+) + ATP + beta-nicotinamide D-ribonucleotide <=> diphosphate(3-) + NAD(+) | intracellular | 2.7.7.1, 2.7.7.18 | HMPREF0868_0799 | -
ATP:NAD+ 2'-phosphotransferase | H(+) + NADP(+) + ADP <=> ATP + NAD(+) | intracellular | 2.7.1.23 | HMPREF0868_1231 | -
deamido-NAD+:ammonia ligase (AMP-forming) | H(+) + diphosphate(3-) + AMP + NAD(+) <=> NH4(+) + ATP + deamido-NAD(2-) | intracellular | 6.3.1.5, 6.3.5.1 | HMPREF0868_0428 | -
NADPH:NAD+ oxidoreductase | NADPH + NAD(+) <=> NADH(2-) + NADP(+) | intracellular | 1.6.1.1, 1.6.1.2 | HMPREF0868_1231 | -
Nicotinamide ribonucleotide phosphohydrolase | H2O + beta-nicotinamide D-ribonucleotide <=> beta-nicotinamide D-riboside + phosphate | intracellular | 3.1.3.5 | HMPREF0868_0496 | -
N-Ribosylnicotinamide:orthophosphate ribosyltransferase | H(+) + nicotinamide + alpha-D-ribose 1-phosphate(2-) <=> beta-nicotinamide D-riboside + phosphate | intracellular | 2.4.2.1 | HMPREF0868_0660 | -